The Consensus Genome-Scale Metabolic Model of Yeast (hongzhonglu/digital_cell_course): Tryptophan metabolism
Organism: Saccharomyces cerevisiae S288C
12 reactions and 11 genes.

- H2O + indol-3-ylacetaldehyde + NAD → 2 H+ + indole-3-acetate + NADH in the mitochondrion. aldehyde dehydrogenase (indole-3-acetaldehyde, NAD) (EC 1.2.1.5), encoded by ALD4.
- H2O + indol-3-ylacetaldehyde + NADP(+) → 2 H+ + indole-3-acetate + NADPH in the mitochondrion. aldehyde dehydrogenase (indole-3-acetaldehyde, NADP) (EC 1.2.1.5), encoded by ALD5 or ALD4. PMID 9675847.
- H+ + indole-3-pyruvate → carbon dioxide + indol-3-ylacetaldehyde in the cytoplasm. indole-3-pyruvate decarboxylase (EC 4.1.1.-, 4.1.1.1, 4.1.1.43, 4.1.1.74), encoded by PDC6 or PDC1 or PDC5. PMID 12902239.
- H2O + indol-3-ylacetaldehyde + NADP(+) → 2 H+ + indole-3-acetate + NADPH in the cytoplasm. aldehyde dehydrogenase (indole-3-acetaldehyde, NADP) (EC 1.2.1.4), encoded by ALD6.
- L-tryptophan + oxygen → N-formyl-L-kynurenine in the cytoplasm. L-tryptophan:oxygen 2,3-oxidoreductase (decyclizing) (EC 1.13.11.52), encoded by BNA2. PMID 12062417.
- H2O + N-formyl-L-kynurenine → formate + H+ + L-kynurenine in the cytoplasm. N-formyl-L-kynurenine amidohydrolase (EC 3.5.1.9), encoded by BNA7. PMID 18205391.
- H2O + L-kynurenine → anthranilate + H+ + L-alanine in the cytoplasm. kynureninase (EC 3.7.1.3), encoded by BNA5. PMID 12062417.
- H+ + L-kynurenine + NADPH + oxygen → 3-hydroxy-L-kynurenine + H2O + NADP(+) in the cytoplasm. kynurenine 3-monooxygenase (EC 1.14.13.9), encoded by BNA4. PMID 12062417.
- 3-hydroxy-L-kynurenine + H2O → 3-hydroxyanthranilate + H+ + L-alanine in the cytoplasm. 3-hydroxy-L-kynurenine hydrolase (EC 3.7.1.3), encoded by BNA5. model.S(601,40) curated (PR #222)
- 3-hydroxyanthranilate + oxygen → 2-amino-3-carboxymuconate-6-semialdehyde in the cytoplasm. 3-hydroxyanthranilate 3,4-dioxygenase (EC 1.13.11.6), encoded by BNA1. PMID 9539135. KEGG ID curated (PR #220) | model.S(601,42) curated (PR #222)
- 2-amino-3-carboxymuconate-6-semialdehyde → H+ + H2O + quinolinate in the cytoplasm. spontaneous 2-amino-3-carboxymuconate-6-semialdehyde to quinolinate, no gene assigned. PMID 18205391. model.S(601,849) curated (PR #222)
- 2 H+ + NADPH + kynurenic acid → H2O + NADP(+) + quinaldic acid in the cytoplasm. spontaneous kynurenic acid to quinaldic acid, no gene assigned. PMID 18205391. MetaNetX ID curated (PR #220) | KEGG ID curated (PR #220) | model.S(951,848) curated (PR #222) | model.S(955,848) curated (PR #222) | model.S(610,848) curated (PR #222) | model.S(601,848) curated (PR #222)

Genes: BNA5, BNA1, ALD4, ALD6, ALD5, PDC6, PDC1, PDC5, BNA4, BNA2, BNA7